Pathway: Biosynthesis of secondary metabolites - Mycoplasma bradburyae
KEGG pathway mbra01110
Organism: Mycoplasma bradburyae (Prokaryotes > Bacteria > Mycoplasmatota > Mycoplasma)
Genes are placed on KEGG's reference pathway by orthology. The organism may not use every step.
Class: Pathway map

C5 isoprenoid biosynthesis, non-mevalonate pathway (module M00096, partly present):
1) D-Glyceraldehyde 3-phosphate + Pyruvate <=> 1-Deoxy-D-xylulose 5-phosphate. Pyruvate + D-Glyceraldehyde 3-phosphate <=> 1-Deoxy-D-xylulose 5-phosphate + CO2 (R05636, EC 2.2.1.7). Catalysed by 1-deoxy-D-xylulose-5-phosphate synthase: NMG68_02135.
2) 1-Deoxy-D-xylulose 5-phosphate <=> 2-C-Methyl-D-erythritol 4-phosphate. 2-C-Methyl-D-erythritol 4-phosphate + NADP+ <=> 1-Deoxy-D-xylulose 5-phosphate + NADPH + H+ (R05688, EC 1.1.1.267). Catalysed by 1-deoxy-D-xylulose-5-phosphate reductoisomerase: NMG68_00460.
3) 2-C-Methyl-D-erythritol 4-phosphate <=> 4-(Cytidine 5'-diphospho)-2-C-methyl-D-erythritol. Reaction R05633. No gene is listed for this step.
4) 4-(Cytidine 5'-diphospho)-2-C-methyl-D-erythritol <=> 2-Phospho-4-(cytidine 5'-diphospho)-2-C-methyl-D-erythritol. 4-(Cytidine 5'-diphospho)-2-C-methyl-D-erythritol + ATP <=> 2-Phospho-4-(cytidine 5'-diphospho)-2-C-methyl-D-erythritol + ADP (R05634, EC 2.7.1.148). Catalysed by 4-diphosphocytidyl-2-C-methyl-D-erythritol kinase: NMG68_00040.
5) 2-Phospho-4-(cytidine 5'-diphospho)-2-C-methyl-D-erythritol <=> 2-C-Methyl-D-erythritol 2,4-cyclodiphosphate. 2-Phospho-4-(cytidine 5'-diphospho)-2-C-methyl-D-erythritol <=> 2-C-Methyl-D-erythritol 2,4-cyclodiphosphate + CMP (R05637, EC 4.6.1.12). Catalysed by 2-C-methyl-D-erythritol 2,4-cyclodiphosphate synthase: ispF (NMG68_00140).
6) 2-C-Methyl-D-erythritol 2,4-cyclodiphosphate <=> 1-Hydroxy-2-methyl-2-butenyl 4-diphosphate. 2-C-Methyl-D-erythritol 2,4-cyclodiphosphate + 2 Reduced ferredoxin <=> 1-Hydroxy-2-methyl-2-butenyl 4-diphosphate + H2O + 2 Oxidized ferredoxin (R08689, EC 1.17.7.1). Catalysed by (E)-4-hydroxy-3-methylbut-2-enyl-diphosphate synthase: ispG (NMG68_01380). Alternatively: 1-Hydroxy-2-methyl-2-butenyl 4-diphosphate + H2O + Oxidized flavodoxin <=> 2-C-Methyl-D-erythritol 2,4-cyclodiphosphate + Reduced flavodoxin (R10859, EC 1.17.7.3). Catalysed by (E)-4-hydroxy-3-methylbut-2-enyl-diphosphate synthase: ispG.
7) 1-Hydroxy-2-methyl-2-butenyl 4-diphosphate <=> Isopentenyl diphosphate. Reaction R05884. No gene is listed for this step.
8) Isopentenyl diphosphate <=> Dimethylallyl diphosphate. Reaction R01123. No gene is listed for this step.

Further reactions:
L-Glutamate <=> L-Glutamyl-tRNA(Glu). tRNA(Glu) + L-Glutamate + ATP <=> L-Glutamyl-tRNA(Glu) + Diphosphate + AMP (R05578, EC 6.1.1.17, 6.1.1.24). Catalysed by glutamyl-tRNA synthetase: gltX (NMG68_03770).
Glycine <=> L-Serine. 5,10-Methylenetetrahydrofolate + Glycine + H2O <=> Tetrahydrofolate + L-Serine (R00945, EC 2.1.2.1). Catalysed by glycine hydroxymethyltransferase: NMG68_01365.
Glycine <=> Ammonia. Glycine + Tetrahydrofolate + NAD+ <=> 5,10-Methylenetetrahydrofolate + Ammonia + CO2 + NADH + H+ (R01221, EC 1.4.1.27). Catalysed by dihydrolipoyl dehydrogenase: lpdA (NMG68_02435).
5-Amino-6-(5'-phospho-D-ribitylamino)uracil <=> 5-Amino-6-(1-D-ribitylamino)uracil. 5-Amino-6-(5'-phospho-D-ribitylamino)uracil + H2O <=> 5-Amino-6-(1-D-ribitylamino)uracil + Orthophosphate (R07280, EC 3.1.3.104). Catalysed by 5-amino-6-(5-phospho-D-ribitylamino)uracil phosphatase: NMG68_02850.
D-Mannose 6-phosphate <=> D-Mannose 1-phosphate (R01818, EC 5.4.2.8). Catalysed by phosphomannomutase: NMG68_00740.
Anthraniloyl-CoA <=> 2-Methylquinolin-4-ol. Anthraniloyl-CoA + 2 Malonyl-CoA <=> 2-Methylquinolin-4-ol + 3 CO2 + 3 CoA (R12049, EC 2.3.1.-). Catalysed by acyl carrier protein: NMG68_01095.
L-Methionine <=> S-Adenosyl-L-methionine. Orthophosphate + Diphosphate + S-Adenosyl-L-methionine <=> ATP + L-Methionine + H2O (R00177, EC 2.5.1.6). Catalysed by S-adenosylmethionine synthetase: metK (NMG68_02360).
Pyruvate <=> Phosphoenolpyruvate. ATP + Pyruvate <=> ADP + Phosphoenolpyruvate (R00200, EC 2.7.1.40). Catalysed by pyruvate kinase: pyk (NMG68_02420).
Pyruvate <=> Acetyl-CoA. Pyruvate + CoA + NAD+ <=> Acetyl-CoA + CO2 + NADH + H+ (R00209, EC 1.2.1.104). Catalysed by pyruvate dehydrogenase E1 component subunit alpha: pdhA (NMG68_02450); pyruvate dehydrogenase E1 component subunit beta: NMG68_02445; dihydrolipoyl dehydrogenase: lpdA; pyruvate dehydrogenase E2 component (dihydrolipoyllysine-residue acetyltransferase): NMG68_02440.
Dimethylallyl diphosphate <=> tRNA containing 6-isopentenyladenosine. Dimethylallyl diphosphate + tRNA adenine <=> Diphosphate + tRNA containing 6-isopentenyladenosine (R01122, EC 2.5.1.75). Catalysed by tRNA dimethylallyltransferase: NMG68_00825.
2-Oxoglutarate <=> Succinyl-CoA. 2-Oxoglutarate + CoA + NAD+ <=> Succinyl-CoA + CO2 + NADH + H+ (R08549, EC 1.2.1.105). Catalysed by dihydrolipoyl dehydrogenase: lpdA.
Heme <=> Biliverdin-IX-delta. Heme + 3 Reduced acceptor + 3 Oxygen <=> Biliverdin-IX-delta + CO + Fe2+ + 3 Acceptor + 3 H2O (R11816, EC 1.14.99.58). Catalysed by heme oxygenase (biliverdin-IX-beta and delta-forming): NMG68_00385.
3-Phospho-D-glycerate <=> 3-Phospho-D-glyceroyl phosphate. ATP + 3-Phospho-D-glycerate <=> ADP + 3-Phospho-D-glyceroyl phosphate (R01512, EC 2.7.2.3). Catalysed by phosphoglycerate kinase: NMG68_01470.
2-Phospho-D-glycerate <=> Phosphoenolpyruvate. 2-Phospho-D-glycerate <=> Phosphoenolpyruvate + H2O (R00658, EC 4.2.1.11). Catalysed by enolase 1/2/3: eno (NMG68_02555).
2-Phospho-D-glycerate <=> 3-Phospho-D-glycerate (R01518, EC 5.4.2.12). Catalysed by 2,3-bisphosphoglycerate-independent phosphoglycerate mutase: gpmI (NMG68_00750).
Phosphatidate <=> CDP-diacylglycerol. CTP + Phosphatidate <=> Diphosphate + CDP-diacylglycerol (R01799, EC 2.7.7.41). Catalysed by phosphatidate cytidylyltransferase: NMG68_00455.
Phosphatidate <=> 1-Acyl-sn-glycerol 3-phosphate. Phosphatidate + CoA <=> 1-Acyl-sn-glycerol 3-phosphate + Acyl-CoA (R02241, EC 2.3.1.51). Catalysed by 1-acyl-sn-glycerol-3-phosphate acyltransferase: NMG68_01710.
sn-Glycerol 3-phosphate <=> Glycerone phosphate. sn-Glycerol 3-phosphate + NAD+ <=> Glycerone phosphate + NADH + H+ (R00842, EC 1.1.1.94). Catalysed by glycerol-3-phosphate dehydrogenase (NAD(P)+): NMG68_01335.
sn-Glycerol 3-phosphate <=> Glycerone phosphate. sn-Glycerol 3-phosphate + NADP+ <=> Glycerone phosphate + NADPH + H+ (R00844, EC 1.1.1.94). Catalysed by glycerol-3-phosphate dehydrogenase (NAD(P)+): NMG68_01335.
sn-Glycerol 3-phosphate <=> 1-Acyl-sn-glycerol 3-phosphate. Acyl phosphate + sn-Glycerol 3-phosphate <=> 1-Acyl-sn-glycerol 3-phosphate + Orthophosphate (R12241, EC 2.3.1.275). Catalysed by acyl phosphate:glycerol-3-phosphate acyltransferase: plsY (NMG68_01935).
D-Ribulose 5-phosphate <=> D-Xylulose 5-phosphate (R01529, EC 5.1.3.1). Catalysed by ribulose-phosphate 3-epimerase: NMG68_03195.
D-Fructose 6-phosphate <=> D-Fructose 1,6-bisphosphate. ATP + D-Fructose 6-phosphate <=> ADP + D-Fructose 1,6-bisphosphate (R00756, EC 2.7.1.11). Catalysed by 6-phosphofructokinase 1: NMG68_02425.
D-Fructose 1,6-bisphosphate <=> Glycerone phosphate + D-Glyceraldehyde 3-phosphate (R01068, EC 4.1.2.13). Catalysed by fructose-bisphosphate aldolase, class II: fba (NMG68_03615).
D-Glyceraldehyde 3-phosphate <=> Glycerone phosphate (R01015, EC 5.3.1.1). Catalysed by triosephosphate isomerase (TIM): tpiA (NMG68_00745).
D-Glyceraldehyde 3-phosphate <=> 3-Phospho-D-glyceroyl phosphate. D-Glyceraldehyde 3-phosphate + Orthophosphate + NAD+ <=> 3-Phospho-D-glyceroyl phosphate + NADH + H+ (R01061, EC 1.2.1.12). Catalysed by glyceraldehyde 3-phosphate dehydrogenase (phosphorylating): gap (NMG68_01465).
D-Glyceraldehyde 3-phosphate + D-Fructose 6-phosphate <=> D-Erythrose 4-phosphate + D-Xylulose 5-phosphate. D-Fructose 6-phosphate + D-Glyceraldehyde 3-phosphate <=> D-Erythrose 4-phosphate + D-Xylulose 5-phosphate (R01067, EC 2.2.1.1). Catalysed by transketolase: NMG68_00170.
D-Glyceraldehyde 3-phosphate + Sedoheptulose 7-phosphate <=> D-Xylulose 5-phosphate + D-Ribose 5-phosphate. Sedoheptulose 7-phosphate + D-Glyceraldehyde 3-phosphate <=> D-Ribose 5-phosphate + D-Xylulose 5-phosphate (R01641, EC 2.2.1.1). Catalysed by transketolase: NMG68_00170.
D-Ribose 5-phosphate <=> 5-Phospho-alpha-D-ribose 1-diphosphate. ATP + D-Ribose 5-phosphate <=> AMP + 5-Phospho-alpha-D-ribose 1-diphosphate (R01049, EC 2.7.6.1). Catalysed by ribose-phosphate pyrophosphokinase: NMG68_02960.
D-Ribose 5-phosphate <=> D-Ribulose 5-phosphate (R01056, EC 5.3.1.6). Catalysed by ribose 5-phosphate isomerase B: NMG68_03385.
2-Oxoadipate <=> Glutaryl-CoA. 2-Oxoadipate + CoA + NAD+ <=> Glutaryl-CoA + CO2 + NADH + H+ (R01933, EC 1.2.1.-). Catalysed by dihydrolipoyl dehydrogenase: lpdA.
L-Arginine <=> L-Citrulline. L-Arginine + H2O <=> L-Citrulline + Ammonia (R00552, EC 3.5.3.6). Catalysed by arginine deiminase: NMG68_01555, NMG68_01820.
alpha-D-Glucose 6-phosphate <=> beta-D-Glucose 6-phosphate (R02739, EC 5.3.1.9). Catalysed by glucose-6-phosphate isomerase: NMG68_03200.
alpha-D-Glucose 6-phosphate <=> beta-D-Fructose 6-phosphate (R02740, EC 5.3.1.9). Catalysed by glucose-6-phosphate isomerase: NMG68_03200.
alpha-D-Glucose 6-phosphate <=> D-Fructose 6-phosphate (R13199, EC 5.3.1.9). Catalysed by glucose-6-phosphate isomerase: NMG68_03200.
D-Glucose 6-phosphate <=> D-Fructose 6-phosphate (R00771, EC 5.3.1.9). Catalysed by glucose-6-phosphate isomerase: NMG68_03200.
Starch <=> D-Glucose 1-phosphate. Starch + Orthophosphate <=> Amylose + D-Glucose 1-phosphate (R02111, EC 2.4.1.1). Catalysed by pullulanase: NMG68_03455.
Starch <=> Maltose + Dextrin. Starch <=> Dextrin + Maltose (R02112, EC 3.2.1.1). Catalysed by alpha-amylase: NMG68_03465.
Maltodextrin <=> Maltose. Maltodextrin + H2O <=> Maltose (R11262, EC 3.2.1.1). Catalysed by alpha-amylase: NMG68_03465.
Aminofructose 6-phosphate <=> Iminoerythrose 4-phosphate. Aminofructose 6-phosphate + D-Ribose 5-phosphate <=> Iminoerythrose 4-phosphate + Sedoheptulose 7-phosphate (R06590, EC 2.2.1.1). Catalysed by transketolase: NMG68_00170.
AMP <=> ADP. ATP + AMP <=> 2 ADP (R00127, EC 2.7.4.3). Catalysed by adenylate kinase: NMG68_00345.
Xanthosine 5'-phosphate <=> Xanthine. Xanthosine 5'-phosphate + Diphosphate <=> Xanthine + 5-Phospho-alpha-D-ribose 1-diphosphate (R02142, EC 2.4.2.8). Catalysed by hypoxanthine phosphoribosyltransferase: hpt (NMG68_00145).
Xanthosine <=> Xanthine. Xanthosine + Orthophosphate <=> Xanthine + alpha-D-Ribose 1-phosphate (R02297, EC 2.4.2.1). Catalysed by purine-nucleoside phosphorylase: deoD (NMG68_00720).
L-Asparagine <=> L-Aspartate. ATP + L-Aspartate + Ammonia <=> AMP + Diphosphate + L-Asparagine (R00483, EC 6.3.1.1). Catalysed by aspartate--ammonia ligase: asnA (NMG68_03095).
(S)-Lactate <=> Pyruvate. (S)-Lactate + NAD+ <=> Pyruvate + NADH + H+ (R00703, EC 1.1.1.27). Catalysed by L-lactate dehydrogenase: NMG68_00355.
Apo-[acyl-carrier protein] <=> Acyl-carrier protein. CoA + Apo-[acyl-carrier protein] <=> Adenosine 3',5'-bisphosphate + Acyl-carrier protein (R01625, EC 2.7.8.7). Catalysed by holo-[acyl-carrier protein] synthase: NMG68_01715.
Enzyme N6-(dihydrolipoyl)lysine + NAD+ <=> Enzyme N6-(lipoyl)lysine + NADH + H+ (R07618, EC 1.8.1.4). Catalysed by dihydrolipoyl dehydrogenase: lpdA.

Other genes on the map:
plsX (NMG68_02495): phosphate acyltransferase PlsX [K03621; EC 2.3.1.274]
